One subsystem of LR_RA (itsamit/BovineGut), a genome-scale metabolic model of an organism or community that the file does not name: 23 reactions and 23 genes.
The model file names no subsystems; reactions are grouped by the subsystem or pathway that their identifiers have in BiGG, VMH, KEGG or MetaCyc, so a group may be only a fragment of its pathway.

1. ATP:D-ribulose 5-phosphotransferase, EC 2.7.1.16, 2.7.1.47
   D-Ribulose + ATP <-> ADP + H+ + D-Ribulose5-phosphate  (c0ra)
   Genes: fig|6666666.1104744.peg.3066

2. D xylose aldose ketose isomerase, EC 5.3.1.5
   Xylose <-> D-Lyxulose  (c0ra)
   Genes: fig|6666666.1104744.peg.2309

3. ATP:D-xylulose 5-phosphotransferase, EC 2.7.1.17
   D-Lyxulose + ATP <-> D-Xylulose5-phosphate + ADP + H+  (c0ra)
   Genes: fig|6666666.1104744.peg.3096

4. L-ribulose-5-phosphate 4-epimerase, EC 5.1.3.4
   L-ribulose-5-phosphate <-> D-Xylulose5-phosphate  (c0ra)
   Genes: fig|6666666.1104744.peg.3063 or fig|6666666.1104744.peg.23

5. D Galacturonate aldose ketose isomerase, EC 5.3.1.12
   D-Galacturonate <-> D-Tagaturonate  (c0ra)
   Genes: fig|6666666.1104744.peg.2348 or fig|6666666.1104744.peg.207

6. D-Altronate:NAD+ 3-oxidoreductase, EC 1.1.1.58
   D-Altronate + NAD <-> NADH + H+ + D-Tagaturonate  (c0ra)
   Genes: fig|6666666.1104744.peg.2350

7. D-Mannonate:NAD+ 5-oxidoreductase, EC 1.1.1.57
   D-Mannonate + NAD <-> D-Fructuronate + NADH + H+  (c0ra)
   Genes: fig|6666666.1104744.peg.204

8. D glucuronate aldose ketose isomerase, EC 5.3.1.12
   Glucuronate <-> D-Fructuronate  (c0ra)
   Genes: fig|6666666.1104744.peg.207 or fig|6666666.1104744.peg.2348

9. L-Arabitol:NADP+ 1-oxidoreductase, EC 1.1.1.21
   L-Lyxitol + NADP <-> NADPH + H+ + L-Arabinose  (c0ra)
   Genes: fig|6666666.1104744.peg.1414

10. L Arabinose aldose ketose isomerase, EC 5.3.1.4
   L-Arabinose <-> L-Ribulose  (c0ra)
   Genes: fig|6666666.1104744.peg.3106

11. ATP:L-ribulose 5-phosphotransferase, EC 2.7.1.16
   ATP + L-Ribulose <-> ADP + H+ + L-ribulose-5-phosphate  (c0ra)
   Genes: fig|6666666.1104744.peg.3066

12. D-mannonate hydro-lyase, EC 4.2.1.8
   D-Mannonate -> H2O + 2-keto-3-deoxygluconate  (c0ra)
   Genes: fig|6666666.1104744.peg.208

13. 2-Dehydro-3-deoxy-D-gluconate:NAD+ 5-oxidoreductase, EC 1.1.1.125, 1.1.1.127
   2-keto-3-deoxygluconate + NAD <-> 2,5-Diketo-3-deoxy-D-gluconate + NADH + H+  (c0ra)
   Genes: fig|6666666.1104744.peg.2356 or fig|6666666.1104744.peg.2356

14. UTP:alpha-D-glucose-1-phosphate uridylyltransferase, EC 2.7.7.9
   UTP + Glucose-1-phosphate <-> UDP-glucose + PPi  (c0ra)

15. UDP glucose NAD plus 6 oxidoreductase, EC 1.1.1.22
   UDP-glucose + H2O + 2 NAD <-> UDPglucuronate + 2 NADH + 3 H+  (c0ra)
   Genes: fig|6666666.1104744.peg.441 or fig|6666666.1104744.peg.4159

16. D xylose aldose ketose isomerase, EC 5.3.1.5
   Xylose <-> D-Lyxulose  (c0lr)
   Genes: fig|6666666.1104740.peg.943

17. UTP:alpha-D-glucose-1-phosphate uridylyltransferase, EC 2.7.7.9
   UTP + Glucose-1-phosphate <-> PPi + UDP-glucose  (c0lr)
   Genes: fig|6666666.1104740.peg.2029

18. UDP glucose NAD plus 6 oxidoreductase, EC 1.1.1.22
   UDP-glucose + H2O + 2 NAD <-> UDPglucuronate + 2 NADH + 3 H+  (c0lr)
   Genes: fig|6666666.1104740.peg.1679

19. rxn05122, EC 3.2.1.67
   Digalacturonate + H2O <-> 2 D-Galacturonate  (c0lr)
   Genes: fig|6666666.1104740.peg.2127

20. L-ribulose-5-phosphate 3-epimerase, EC 5.-.-.-, 5.1.3.1, 5.1.3.22
   L-ribulose-5-phosphate <-> L-Xylulose 5-phosphate  (c0lr)
   Genes: fig|6666666.1104740.peg.7

21. L-Arabitol:NADP+ 1-oxidoreductase, EC 1.1.1.21
   L-Lyxitol + NADP <-> NADPH + H+ + L-Arabinose  (c0lr)
   Genes: fig|6666666.1104740.peg.777

22. L Arabinose aldose ketose isomerase, EC 5.3.1.4
   L-Arabinose <-> L-Ribulose  (c0lr)
   Genes: fig|6666666.1104740.peg.1414

23. L xylulose 1 phosphate glycolaldehyde lyase glycerone phosphate forming, EC 4.1.2.19
   L-Xylulose 1-phosphate <-> Glycerone-phosphate + Glycolaldehyde  (c0lr)
   Genes: fig|6666666.1104740.peg.1553

Genes: fig|6666666.1104744.peg.441, fig|6666666.1104744.peg.4159, fig|6666666.1104744.peg.3096, fig|6666666.1104744.peg.3063, fig|6666666.1104744.peg.23, fig|6666666.1104744.peg.3066, fig|6666666.1104744.peg.3106, fig|6666666.1104744.peg.2309, fig|6666666.1104744.peg.2356, fig|6666666.1104744.peg.2348, fig|6666666.1104744.peg.207, fig|6666666.1104744.peg.2350, fig|6666666.1104744.peg.204, fig|6666666.1104744.peg.1414, fig|6666666.1104744.peg.208, fig|6666666.1104740.peg.1679, fig|6666666.1104740.peg.1414, fig|6666666.1104740.peg.943, fig|6666666.1104740.peg.2029, fig|6666666.1104740.peg.2127, fig|6666666.1104740.peg.7, fig|6666666.1104740.peg.777, fig|6666666.1104740.peg.1553

Subsystem: Pentose and glucuronate interconversions